GCA_029023785.1 (dienerlab/2026_strain_course): isoprene biosynthesis II (engineered)
Organism: an organism or community that the file does not name
29 reactions and 6 genes.

1. Succinyl-CoA:acetyl-CoA C-acyltransferase (rxn00598_c0), EC 2.3.1.16, 2.3.1.9
   CoA + 3-Oxoadipyl-CoA => Acetyl-CoA + Succinyl-CoA  (cytosol)
   Genes: CP118955_1_1578
   KEGG R00829; MetaNetX MNXR94967

2. Acetyl-CoA:acetyl-CoA C-acetyltransferase (rxn00178_c0), EC 2.3.1.16, 2.3.1.9
   2 Acetyl-CoA <=> CoA + Acetoacetyl-CoA  (cytosol)
   Genes: CP118955_1_1578
   KEGG R00238; MetaNetX MNXR95194

3. acetyl-CoA:acetoacetyl-CoA C-acetyltransferase (thioester-hydrolysing, carboxymethyl-forming) (rxn01454_c0), EC 2.3.3.10
   H2O + Acetyl-CoA + Acetoacetyl-CoA => H+ + CoA + HMG-CoA  (cytosol)
   Genes: CP118955_1_1579
   KEGG R01978; MetaNetX MNXR107257

4. (R)-Mevalonate:NADP+ oxidoreductase (CoA acylating) (rxn01501_c0), EC 1.1.1.34
   2 H+ + 2 NADPH + HMG-CoA => 2 NADP + CoA + Mevalonic acid  (cytosol)
   Genes: CP118955_1_1578
   KEGG R02082; MetaNetX MNXR107304

5. ATP:(R)-mevalonate 5-phosphotransferase (rxn01607_c0), EC 2.7.1.36
   ATP + Mevalonic acid => H+ + ADP + 5-phosphomevalonate  (cytosol)
   Genes: CP118955_1_222
   KEGG R02245; MetaNetX MNXR101495

6. ATP:(R)-5-phosphomevalonate phosphotransferase (rxn02322_c0), EC 2.7.4.2
   H+ + ATP + 5-phosphomevalonate <=> ADP + 5-diphosphomevalonate  (cytosol)
   Genes: CP118955_1_220
   KEGG R03245; MetaNetX MNXR103043

7. ATP:(R)-5-diphosphomevalonate carboxy-lyase (adding ATP; isopentenyl-diphosphate-forming) (rxn00829_c0), EC 4.1.1.33
   ATP + 5-diphosphomevalonate => Phosphate + CO2 + ADP + Isopentenyldiphosphate  (cytosol)
   Genes: CP118955_1_221
   KEGG R01121; MetaNetX MNXR97776

8. Isopentenyl-diphosphate delta3-delta2-isomerase (rxn00830_c0), EC 5.3.3.2
   Isopentenyldiphosphate <=> DMAPP  (cytosol)
   Genes: CP118955_1_219
   KEGG R01123; MetaNetX MNXR100796

9. dimethylallyl-diphosphate diphosphate-lyase (isoprene-forming) (rxn11733_c0), EC 4.2.3.27
   DMAPP => PPi + H+ + Isoprene  (cytosol)
   KEGG R08199; MetaNetX MNXR111770

10. Isoprene synthase (rxn13774_c0), EC 4.2.3.27
   DMAP <=> Phosphate + Isoprene  (cytosol)

11. acetyl-CoA:propanoyl-CoA 2-C-acetyltransferase (rxn00676_c0), EC 2.3.1.16, 2.3.1.9
   Acetyl-CoA + Propionyl-CoA <=> CoA + 2-Methylacetoacetyl-CoA  (cytosol)
   Genes: CP118955_1_1578
   KEGG R00927; MetaNetX MNXR95195

12. butanoyl-CoA:acetyl-CoA C-butanoyltransferase (rxn00874_c0), EC 2.3.1.16, 2.3.1.9
   Acetyl-CoA + Butyryl-CoA <=> CoA + 3-Oxohexanoyl-CoA  (cytosol)
   Genes: CP118955_1_1578
   KEGG R01177; MetaNetX MNXR95196

13. Octanoyl-CoA:acetyl-CoA C-acyltransferase (rxn02680_c0), EC 2.3.1.16, 2.3.1.9
   Acetyl-CoA + Octanoyl-CoA <=> CoA + 3-Oxodecanoyl-CoA  (cytosol)
   Genes: CP118955_1_1578
   KEGG R03778; MetaNetX MNXR95198

14. myristoyl-CoA:acetylCoA C-myristoyltransferase (rxn02804_c0), EC 2.3.1.16, 2.3.1.9
   Acetyl-CoA + Myristoyl-CoA <=> CoA + 3-Oxopalmitoyl-CoA  (cytosol)
   Genes: CP118955_1_1578
   KEGG R03991; MetaNetX MNXR95203

15. Decanoyl-CoA:acetyl-CoA C-acyltransferase (rxn03243_c0), EC 2.3.1.16, 2.3.1.9
   Acetyl-CoA + Decanoyl-CoA <=> CoA + 3-Oxododecanoyl-CoA  (cytosol)
   Genes: CP118955_1_1578
   KEGG R04742; MetaNetX MNXR95200

16. Hexanoyl-CoA:acetyl-CoA C-acyltransferase (rxn03248_c0), EC 2.3.1.16, 2.3.1.9
   Acetyl-CoA + Hexanoyl-CoA <=> CoA + 3-Oxooctanoyl-CoA  (cytosol)
   Genes: CP118955_1_1578
   KEGG R04747; MetaNetX MNXR109092

17. rxn03796 (rxn03796_c0), EC 2.3.1.16, 2.3.1.9
   CoA + Benzoyl acetyl-CoA <=> H+ + Acetyl-CoA + Benzoyl-CoA  (cytosol)
   Genes: CP118955_1_1578
   KEGG R05506; MetaNetX MNXR109642

18. Acyl-CoA:acetyl-CoA C-acyltransferase (rxn05831_c0), EC 2.3.1.16, 2.3.1.9
   Acetyl-CoA + Acyl-CoA <=> CoA + 3-Oxoacyl-CoA  (cytosol)
   Genes: CP118955_1_1578
   KEGG R00391; MetaNetX MNXR100928

19. Lauroyl-CoA:acetyl-CoA C-acyltransferase (rxn06510_c0), EC 2.3.1.16, 2.3.1.9
   Acetyl-CoA + Lauroyl-CoA <=> CoA + 3-Oxotetradecanoyl-CoA  (cytosol)
   Genes: CP118955_1_1578
   KEGG R03858; MetaNetX MNXR95201

20. rxn07681 (rxn07681_c0), EC 2.3.1.16, 2.3.1.9
   Acetyl-CoA + OPC6-CoA <=> CoA + 3-Oxo-OPC8-CoA  (cytosol)
   Genes: CP118955_1_1578
   KEGG R07891; MetaNetX MNXR111474

21. rxn07685 (rxn07685_c0), EC 2.3.1.16, 2.3.1.9
   Acetyl-CoA + OPC4-CoA <=> CoA + 3-Oxo-OPC6-CoA  (cytosol)
   Genes: CP118955_1_1578
   KEGG R07895; MetaNetX MNXR111478

22. rxn07689 (rxn07689_c0), EC 2.3.1.16, 2.3.1.9
   Acetyl-CoA + (+)-7-Isojasmonic acid CoA <=> CoA + 3-Oxo-OPC4-CoA  (cytosol)
   Genes: CP118955_1_1578
   KEGG R07899; MetaNetX MNXR111482

23. rxn07727 (rxn07727_c0), EC 2.3.1.16, 2.3.1.9
   Acetyl-CoA + (4Z,7Z,10Z,13Z,16Z,19Z)-Docosahexaenoyl-CoA <=> CoA + (6Z,9Z,12Z,15Z,18Z,21Z)-3-Oxotetracosahexa-6,9,12,15,18,21-enoyl-CoA  (cytosol)
   Genes: CP118955_1_1578
   KEGG R07937; MetaNetX MNXR111520

24. rxn07743 (rxn07743_c0), EC 2.3.1.16, 2.3.1.9
   Acetyl-CoA + (4Z,7Z,10Z,13Z,16Z)-Docosapentaenoyl-CoA <=> CoA + (6Z,9Z,12Z,15Z,18Z)-3-Oxotetracosapenta-6,9,12,15,18-enoyl-CoA  (cytosol)
   Genes: CP118955_1_1578
   KEGG R07953; MetaNetX MNXR111536

25. 7-methyl-3-oxo-6-octenoyl-CoA:acetyl-CoA C-acyltransferase (rxn07880_c0), EC 2.3.1.16, 2.3.1.9
   CoA + 7-Methyl-3-oxo-6-octenoyl-CoA <=> Acetyl-CoA + 5-Methylhex-4-enoyl-CoA  (cytosol)
   Genes: CP118955_1_1578
   KEGG R08091; MetaNetX MNXR111670

26. 3-methylcrotonyl-CoA:acetyl-CoA C-acyltransferase (rxn07884_c0), EC 2.3.1.16, 2.3.1.9
   CoA + 5-Methyl-3-oxo-4-hexenoyl-CoA <=> H+ + Acetyl-CoA + Dimethylacryloyl-CoA  (cytosol)
   Genes: CP118955_1_1578
   KEGG R08095; MetaNetX MNXR111674

27. acetyl-CoA C-acyltransferase, putative / 3-ketoacyl-CoA thiolase, putative (rxn03288_c0), EC 2.3.1.16, 2.3.1.9
   CoA + 3alpha,7alpha-Dihydroxy-5beta-24-oxocholestanoyl-CoA => Propionyl-CoA + Chenodeoxyglycocholoyl-CoA  (cytosol)
   Genes: CP118955_1_1578

28. 3-ketoacyl-CoA thiolase (rxn08767_c0), EC 2.3.1.16, 2.3.1.9
   CoA + 3-Oxostearoyl-CoA => H+ + Acetyl-CoA + Palmitoyl-CoA  (cytosol)
   Genes: CP118955_1_1578

29. Isopentenyl phosphate isomerase (rxn13773_c0), EC 5.3.3.2
   Isopentenyl phosphate <=> DMAP  (cytosol)
   Genes: CP118955_1_219

Genes: CP118955_1_1578, CP118955_1_221, CP118955_1_219, CP118955_1_1579, CP118955_1_222, CP118955_1_220